One subsystem of Chlamydomonas_reinhardtii_SEED_model (dengxiao01/model_contorl), a genome-scale metabolic model of Chlamydomonas reinhardtii: 6 reactions.
The model file names no subsystems; reactions are grouped by the subsystem or pathway that their identifiers have in BiGG, VMH, KEGG or MetaCyc, so a group may be only a fragment of its pathway.

reaction | equation | compartment | EC | gene rule | PMID
EX_pyr_e | Pyruvate [stroma_0] ⇌ Pyruvate [cytosol_0] | several | - | unknown gene | -
EX_pyr_e | Pyruvate [mitochondria_0] ⇌ Pyruvate [cytosol_0] | several | - | unknown gene | -
EX_pyr_e | Pyruvate [peroxisome_0] ⇌ Pyruvate [cytosol_0] | several | - | unknown gene | -
EX_mal_L_e | L-Malate [stroma_0] ⇌ L-Malate [cytosol_0] | several | - | unknown gene | -
EX_mal_L_e | L-Malate [mitochondria_0] ⇌ L-Malate [cytosol_0] | several | - | unknown gene | -
EX_mal_L_e | L-Malate [peroxisome_0] ⇌ L-Malate [cytosol_0] | several | - | unknown gene | -

Subsystem: C4 photosynthetic carbon assimilation cycle, NADP-ME type